One subsystem of AGORA 1.03 Varibaculum cambriense DSM 15806, a genome-scale metabolic model of Varibaculum cambriense DSM 15806: 14 reactions and 7 genes.

1. 1-deoxy-D-xylulose 5-phosphate synthase, EC 2.2.1.7
   Glyceraldehyde 3-phosphate + H+ + pyruvate -> CO2 + 1-deoxy-D-xylulose 5-phosphate  (cytosol)
   Genes: g.207318.CDS.573

2. 1-deoxy-D-xylulose reductoisomerase, reversible
   1-deoxy-D-xylulose 5-phosphate + H+ + NADPH <-> 2-C-methyl-D-erythritol 4-phosphate + NADP+  (cytosol)
   Genes: g.207318.CDS.69

3. 2-C-methyl-D-erythritol 4-phosphate cytidylyltransferase, EC 2.7.7.60
   2-C-methyl-D-erythritol 4-phosphate + CTP + H+ -> 4-(cytidine 5-diphospho)-2-C-methyl-D-erythritol + Diphosphate  (cytosol)
   Genes: g.207318.CDS.479

4. 4-(cytidine 5-diphospho)-2-C-methyl-D-erythritol kinase, EC 2.7.1.148
   4-(cytidine 5-diphospho)-2-C-methyl-D-erythritol + ATP -> 2-phospho-4-(cytidine 5-diphospho)-2-C-methyl-D-erythritol + ADP + H+  (cytosol)
   Genes: unknown gene

5. 2-C-methyl-D-erythritol 2,4-cyclodiphosphate synthase, EC 4.6.1.12
   2-phospho-4-(cytidine 5-diphospho)-2-C-methyl-D-erythritol -> 2-C-methyl-D-erythritol 2,4-cyclodiphosphate + CMP  (cytosol)
   Genes: g.207318.CDS.543

6. 2C-methyl-D-erythritol 2,4 cyclodiphosphate dehydratase
   2-C-methyl-D-erythritol 2,4-cyclodiphosphate + NADH -> 1-hydroxy-2-methyl-2-(E)-butenyl 4-diphosphate + H2O + NAD+  (cytosol)
   Genes: g.207318.CDS.259

7. 1-hydroxy-2-methyl-2-(E)-butenyl 4-diphosphate reductase (dmpp), EC 1.17.1.2
   1-hydroxy-2-methyl-2-(E)-butenyl 4-diphosphate + H+ + NADH -> Dimethylallyl diphosphate + H2O + NAD+  (cytosol)
   Genes: g.207318.CDS.1667

8. 4-hydroxy-3-methylbut-2-enyl diphosphate reductase (NADP), reversible
   1-hydroxy-2-methyl-2-(E)-butenyl 4-diphosphate + H+ + NADPH <-> Dimethylallyl diphosphate + H2O + NADP+  (cytosol)
   Genes: g.207318.CDS.1667

9. 1-hydroxy-2-methyl-2-(E)-butenyl 4-diphosphate reductase (ipdp), EC 1.17.1.2
   1-hydroxy-2-methyl-2-(E)-butenyl 4-diphosphate + H+ + NADH -> H2O + Isopentenyl diphosphate + NAD+  (cytosol)
   Genes: g.207318.CDS.1667

10. geranylgeranyltranstransferase, EC 2.5.1.81
   2-trans,6-trans,10-trans-geranylgeranyl diphosphate(3-) + Isopentenyl diphosphate -> all-trans-Pentaprenyl diphosphate + Diphosphate  (cytosol)
   Genes: g.207318.CDS.632

11. trans-pentaprenyltranstransferase, EC 2.5.1.-
   Isopentenyl diphosphate + all-trans-Pentaprenyl diphosphate -> all-trans-Hexaprenyl diphosphate + Diphosphate  (cytosol)
   Genes: g.207318.CDS.632

12. trans-hexaprenyltranstransferase, EC 2.5.1.-
   all-trans-Hexaprenyl diphosphate + Isopentenyl diphosphate -> all-trans-Heptaprenyl diphosphate + Diphosphate  (cytosol)
   Genes: g.207318.CDS.632

13. all-trans-Heptaprenyltransferase
   all-trans-Heptaprenyl diphosphate + Isopentenyl diphosphate -> all-trans-Octaprenyl diphosphate + Diphosphate  (cytosol)
   Genes: g.207318.CDS.632

14. isopentenyl-diphosphateNAD(P)+ oxidoreductase
   1-hydroxy-2-methyl-2-(E)-butenyl 4-diphosphate + H+ + NADPH -> H2O + Isopentenyl diphosphate + NADP+  (cytosol)
   Genes: g.207318.CDS.1667

Genes: g.207318.CDS.1667, g.207318.CDS.69, g.207318.CDS.573, g.207318.CDS.632, g.207318.CDS.259, g.207318.CDS.543, g.207318.CDS.479

Subsystem: Terpenoid backbone biosynthesis